AGORA2 Staphylococcus aureus M0364: Pyrimidine synthesis
Organism: Staphylococcus aureus M0364
23 reactions and 14 genes.

1. Carbamoyl-Phosphate Synthase (Glutamine-Hydrolysing) (CBPS), EC 6.3.5.5
   2 ATP + L-glutamine + H2O + Bicarbonate → 2 ADP + Carbamoyl phosphate + L-glutamate + 2 H+ + phosphate  (cytosol)
   Genes: 1157026.3.1105_4.peg or 1157026.3.1106_1.peg

2. aspartate carbamoyltransferase (ASPCT), EC 2.1.3.2
   L-aspartate + Carbamoyl phosphate → N-Carbamoyl-L-aspartate + H+ + phosphate  (cytosol)
   Genes: 1157026.3.1103_5.peg

3. Dihydroorotase (DHORTS), EC 3.5.2.3
   (S)-dihydroorotate + H2O ⇌ N-Carbamoyl-L-aspartate + H+  (cytosol)
   Genes: 1157026.3.1104_6.peg

4. CTP Synthase (Glutamine) (CTPS2), EC 6.3.4.2
   ATP + L-glutamine + H2O + UTP → ADP + CTP + L-glutamate + 2 H+ + phosphate  (cytosol)
   Genes: 1157026.3.2055_19.peg

5. dihydoorotic acid dehydrogenase (quinone8) (DHORD2), EC 1.3.5.2
   (S)-dihydroorotate + Ubiquinone-8 → Orotate + Ubiquinol-8  (cytosol)
   Genes: 1157026.3.2511_12.peg

6. Orotidine-5-phosphate pyrophosphate phosphoribosyltransferase (OROTPT), EC 2.4.2.10
   Orotate + 5-Phospho-alpha-D-ribose 1-diphosphate → Orotidine 5-phosphate + Diphosphate  (cytosol)
   Genes: 1157026.3.1108_13.peg

7. Orotidine-5-Phosphate Decarboxylase (OMPDC), EC 4.1.1.23
   H+ + Orotidine 5-phosphate → CO2 + UMP  (cytosol)
   Genes: 1157026.3.1107_14.peg

8. dihydroorotic acid (menaquinone-8) (DHORD5), EC 1.3.5.2
   (S)-dihydroorotate + Menaquinone 8 → Menaquinol 8 + Orotate  (cytosol)
   Genes: 1157026.3.2511_12.peg

9. Uridine Kinase (ATP:Uridine) (URIK1), EC 2.7.1.213, 2.7.1.48
   ATP + Uridine → ADP + H+ + UMP  (cytosol)
   Genes: SYU_RS11585

10. cytidine kinase (dCTP:Cytidine) (URIK10), EC 2.7.1.48
   Cytidine + dCTP → CMP + dCDP + H+  (cytosol)
   Genes: SYU_RS11585

11. cytidine kinase (dUTP:Cytidine) (URIK11), EC 2.7.1.48
   Cytidine + dUTP → CMP + dUDP + H+  (cytosol)
   Genes: SYU_RS11585

12. cytidine kinase (dATP:Cytidine) (URIK12), EC 2.7.1.48
   Cytidine + dATP → CMP + dADP + H+  (cytosol)
   Genes: SYU_RS11585

13. cytidine kinase (dGTP:Cytidine) (URIK13), EC 2.7.1.48
   Cytidine + dGTP → CMP + dGDP + H+  (cytosol)
   Genes: SYU_RS11585

14. cytidine kinase (dTTP:Cytidine) (URIK14), EC 2.7.1.48
   Cytidine + dTTP → CMP + dTDP + H+  (cytosol)
   Genes: SYU_RS11585

15. uridine kinase (GTP:Uridine) (URIK2), EC 2.7.1.48
   GTP + Uridine → GDP + H+ + UMP  (cytosol)
   Genes: SYU_RS11585

16. uridine kinase (ITP:Uridine) (URIK3), EC 2.7.1.48
   ITP(3-) + Uridine → H+ + IDP(3-) + UMP  (cytosol)
   Genes: SYU_RS11585

17. uridine kinase (UTP:Uridine) (URIK4), EC 2.7.1.48
   Uridine + UTP → H+ + UDP + UMP  (cytosol)
   Genes: SYU_RS11585

18. uridine kinase (dCTP:Uridine) (URIK5), EC 2.7.1.48
   dCTP + Uridine → dCDP + H+ + UMP  (cytosol)
   Genes: SYU_RS11585

19. uridine kinase (dUTP:Uridine) (URIK6), EC 2.7.1.48
   dUTP + Uridine → dUDP + H+ + UMP  (cytosol)
   Genes: SYU_RS11585

20. uridine kinase (dATP:Uridine) (URIK7), EC 2.7.1.48
   dATP + Uridine → dADP + H+ + UMP  (cytosol)
   Genes: SYU_RS11585

21. uridine kinase (dGTP:Uridine) (URIK8), EC 2.7.1.48
   dGTP + Uridine → dGDP + H+ + UMP  (cytosol)
   Genes: SYU_RS11585

22. uridine kinase (dTTP:Uridine) (URIK9), EC 2.7.1.48
   dTTP + Uridine → dTDP + H+ + UMP  (cytosol)
   Genes: SYU_RS11585

23. yUMP synthetase (YUMPS), EC 4.2.1.70
   alpha-D-Ribose 5-phosphate + uracil ⇌ H2O + Pseudouridine 5-phosphate  (cytosol)
   Genes: (SYU_RS14825 and SYU_RS09920) or unknown genes and SYU_RS12265 and SYU_RS11005 and unknown gene and SYU_RS09550)

Genes: 1157026.3.1103_5.peg, 1157026.3.1105_4.peg, 1157026.3.1106_1.peg, 1157026.3.2055_19.peg, 1157026.3.2511_12.peg, 1157026.3.1104_6.peg, 1157026.3.1107_14.peg, 1157026.3.1108_13.peg, SYU_RS11585, SYU_RS14825, SYU_RS09920, SYU_RS12265, SYU_RS11005, SYU_RS09550